One subsystem of EMBL GEMs Enterococcus dispar ATCC 51266, a genome-scale metabolic model of Enterococcus dispar ATCC 51266: 10 reactions and 9 genes.
The model file names no subsystems; reactions are grouped by the subsystem or pathway that their identifiers have in BiGG, VMH, KEGG or MetaCyc, so a group may be only a fragment of its pathway.

- L-Arabinose + H+ + NADPH ⇌ NADP+ + L Arabinitol in the cytosol. Arabinose reductase (EC 1.1.1.2, 1.1.1.21), encoded by RK01_RS02335.
- H2O + Cellobiose → 2 D-Glucose in the extracellular space. Beta glucosidase  cellobiose (EC 3.2.1.21, 3.2.1.74), encoded by RK01_RS06265.
- H2O + Alpha Methyl D glucoside → D-Glucose + Methanol in the extracellular space. Beta glucosidase  methyl alpha D glucoside (EC 3.2.1.21), encoded by RK01_RS06265.
- H2O + Beta Methylglucoside → D-Glucose + Methanol in the extracellular space. Beta glucosidase (EC 3.2.1.21), encoded by RK01_RS06265.
- 2 Glyoxylate + H+ → CO2 + 2 Hydroxy 3 oxopropanoate in the cytosol. Glyoxalate carboligase (EC 4.1.1.47), encoded by spxB.
- (R)-Glycerate + NAD+ ⇌ H+ + NADH + 2 Hydroxy 3 oxopropanoate in the cytosol. 2 hydroxy 3 oxopropionate reductase  NAD (EC 1.1.1, 1.1.1.60), encoded by RK01_RS04985.
- ATP + D Gluconate → 6-Phospho-D-gluconate + ADP + H+ in the cytosol. Gluconokinase (EC 2.7.1.12), encoded by gntK.
- 2 H2O + Dextrin → 2 D-Glucose in the cytosol. Maltodextrin glucosidase  dextrin, encoded by RK01_RS00145.
- Beta D glucose 6 phosphate ⇌ Beta D Glucose 1 phosphate in the cytosol. B phosphoglucomutase (EC 5.4.2.6), encoded by pgmB.
- H2O + Salicin 6-phosphate → D-Glucose 6-phosphate + 2 Hydroxymethyl phenol in the cytosol. Salicin 6 phosphate glucohydrolase (EC 3.2.1.86), encoded by RK01_RS06270 or RK01_RS07445.

Subsystem: Carbohydrates and related molecules